Homologous recombination - Marinobacter sp. CP1
KEGG pathway mari03440
Organism: Marinobacter sp. CP1 (Prokaryotes > Bacteria > other Gammaproteobacteria > Marinobacter)
Derived from the reference map by orthology, which does not show that the pathway is active here.
Only part of this genome's gene assignments is listed here.
Class: Genetic Information Processing > Replication and repair

[Genes]
- ACP86_05815: polynucleotide phosphorylase/polyadenylase [K00962; EC 2.7.7.8]
- ACP86_00360: crossover junction endodeoxyribonuclease RuvC [K01159; EC 3.1.21.10]
- ACP86_14555: DNA helicase [K02314; EC 5.6.2.3]
- ACP86_12715: DNA primase [K02316; EC 2.7.7.101]
- ACP86_12590: DNA polymerase I [K02335; EC 2.7.7.7]
- ACP86_17355: DNA polymerase III subunit alpha [K02337; EC 2.7.7.7]
- ACP86_09110: DNA polymerase III subunit beta [K02338; EC 2.7.7.7]
- ACP86_17575: DNA polymerase III subunit chi [K02339; EC 2.7.7.7]
- ACP86_02740: DNA polymerase III subunit delta [K02340; EC 2.7.7.7]
- ACP86_21600: DNA polymerase [K02341; EC 2.7.7.7]
- ACP86_10490: DNA polymerase III subunit epsilon [K02342; EC 2.7.7.7]
- ACP86_17275: DNA polymerase III subunit epsilon [K02342; EC 2.7.7.7]
- ACP86_21395: DNA polymerase III subunit epsilon [K02342; EC 2.7.7.7]
- ACP86_21795: DNA polymerase III subunit gamma/tau [K02343; EC 2.7.7.7]
- ACP86_19670: single-stranded DNA-binding protein [K03111]
- ACP86_16810: DNA topoisomerase III [K03169; EC 5.6.2.1]
- ACP86_17165: hypothetical protein [K03546]
- ruvB (ACP86_00350): ATP-dependent DNA helicase RuvB [K03551; EC 5.6.2.4]
- ACP86_09155: exodeoxyribonuclease V subunit alpha [K03581; EC 3.1.11.5]
- ACP86_19030: ATPase AAA [K03581; EC 3.1.11.5]
- ACP86_21145: ATPase AAA [K03581; EC 3.1.11.5]
- ACP86_09160: exodeoxyribonuclease V subunit beta [K03582; EC 3.1.11.5]
- ACP86_09165: exodeoxyribonuclease V subunit gamma [K03583; EC 3.1.11.5]
- ACP86_20960: ATP-dependent DNA helicase RecQ [K03654; EC 5.6.2.4]
- ACP86_12670: ATP-dependent DNA helicase RecG [K03655; EC 5.6.2.4]
- uvrD (ACP86_07540): DNA-dependent helicase II [K03657; EC 5.6.2.4]
- ACP86_07590: helicase UvrD [K03657; EC 5.6.2.4]
- ACP86_13455: primosomal protein N' [K04066; EC 5.6.2.4]
- recR (ACP86_21785): recombination protein RecR [K06187]
- ACP86_14950: ssDNA exonuclease RecJ [K07462; EC 3.1.-.-]
